# Biosynthesis of secondary metabolites - Cobetia marina (part 1 of 2)
KEGG pathway cmai01110
Organism: Cobetia marina (Prokaryotes > Bacteria > other Gammaproteobacteria > Cobetia)
Projected from a reference pathway through KEGG orthologs, so not all of it need apply to this organism.
Class: Pathway map

## Valine/isoleucine biosynthesis, pyruvate => valine / 2-oxobutanoate => isoleucine (module M00019, complete in this genome)
(1) Pyruvate <=> (S)-2-Acetolactate. (S)-2-Acetolactate + CO2 <=> 2 Pyruvate (R00226, EC 2.2.1.6). Catalysed by acetolactate synthase I/II/III large subunit: BFX80_01025, BFX80_08190, BFX80_08275; acetolactate synthase I/III small subunit: BFX80_01030.
(2) (S)-2-Acetolactate <=> 3-Hydroxy-3-methyl-2-oxobutanoic acid (R05071, EC 1.1.1.86). Catalysed by ketol-acid reductoisomerase: BFX80_01040.
(3) 3-Hydroxy-3-methyl-2-oxobutanoic acid <=> (R)-2,3-Dihydroxy-3-methylbutanoate. (R)-2,3-Dihydroxy-3-methylbutanoate + NADP+ <=> 3-Hydroxy-3-methyl-2-oxobutanoic acid + NADPH + H+ (R04440, EC 1.1.1.86). Catalysed by ketol-acid reductoisomerase: BFX80_01040.
* Alternative to steps 2-3: (S)-2-Acetolactate => (R)-2,3-Dihydroxy-3-methylbutanoate. (R)-2,3-Dihydroxy-3-methylbutanoate + NADP+ <=> (S)-2-Acetolactate + NADPH + H+ (R04439, EC 1.1.1.86). Catalysed by ketol-acid reductoisomerase: BFX80_01040.
(4) (R)-2,3-Dihydroxy-3-methylbutanoate <=> 3-Methyl-2-oxobutanoic acid. (R)-2,3-Dihydroxy-3-methylbutanoate <=> 3-Methyl-2-oxobutanoic acid + H2O (R04441, EC 4.2.1.9). Catalysed by dihydroxy-acid dehydratase: BFX80_04360.
(5) 3-Methyl-2-oxobutanoic acid <=> L-Valine. L-Valine + 2-Oxoglutarate <=> 3-Methyl-2-oxobutanoic acid + L-Glutamate (R01214, EC 2.6.1.42). Catalysed by branched-chain amino acid aminotransferase: BFX80_15805.
(6) New starting compound: 2-Oxobutanoate <=> (S)-2-Aceto-2-hydroxybutanoate. Pyruvate + 2-Oxobutanoate <=> (S)-2-Aceto-2-hydroxybutanoate + CO2 (R08648, EC 2.2.1.6). Catalysed by acetolactate synthase I/II/III large subunit: BFX80_01025, BFX80_08190, BFX80_08275; acetolactate synthase I/III small subunit: BFX80_01030.
(7) (S)-2-Aceto-2-hydroxybutanoate <=> (R)-3-Hydroxy-3-methyl-2-oxopentanoate (R05069, EC 1.1.1.86). Catalysed by ketol-acid reductoisomerase: BFX80_01040.
(8) (R)-3-Hydroxy-3-methyl-2-oxopentanoate <=> (R)-2,3-Dihydroxy-3-methylpentanoate. (R)-2,3-Dihydroxy-3-methylpentanoate + NADP+ <=> (R)-3-Hydroxy-3-methyl-2-oxopentanoate + NADPH + H+ (R05068, EC 1.1.1.86). Catalysed by ketol-acid reductoisomerase: BFX80_01040.
(9) (R)-2,3-Dihydroxy-3-methylpentanoate <=> (S)-3-Methyl-2-oxopentanoic acid. (R)-2,3-Dihydroxy-3-methylpentanoate <=> (S)-3-Methyl-2-oxopentanoic acid + H2O (R05070, EC 4.2.1.9). Catalysed by dihydroxy-acid dehydratase: BFX80_04360.
(10) (S)-3-Methyl-2-oxopentanoic acid <=> L-Isoleucine. L-Isoleucine + 2-Oxoglutarate <=> (S)-3-Methyl-2-oxopentanoic acid + L-Glutamate (R02199, EC 2.6.1.42). Catalysed by branched-chain amino acid aminotransferase: BFX80_15805.

## Riboflavin biosynthesis, plants and bacteria, GTP => riboflavin/FMN/FAD (module M00125, complete in this genome)
(1) GTP <=> 2,5-Diamino-6-(5-phospho-D-ribosylamino)pyrimidin-4(3H)-one. GTP + 4 H2O <=> Formate + 2,5-Diamino-6-(5-phospho-D-ribosylamino)pyrimidin-4(3H)-one + 2 Orthophosphate (R00425, EC 3.5.4.25). Catalysed by GTP cyclohydrolase II: BFX80_16915; 3,4-dihydroxy 2-butanone 4-phosphate synthase / GTP cyclohydrolase II: BFX80_04320.
(2) 2,5-Diamino-6-(5-phospho-D-ribosylamino)pyrimidin-4(3H)-one <=> 5-Amino-6-(5'-phosphoribosylamino)uracil. 2,5-Diamino-6-(5-phospho-D-ribosylamino)pyrimidin-4(3H)-one + H2O <=> 5-Amino-6-(5'-phosphoribosylamino)uracil + Ammonia (R03459, EC 3.5.4.26). Catalysed by diaminohydroxyphosphoribosylaminopyrimidine deaminase / 5-amino-6-(5-phosphoribosylamino)uracil reductase: BFX80_04315.
(3) 5-Amino-6-(5'-phosphoribosylamino)uracil <=> 5-Amino-6-(5'-phospho-D-ribitylamino)uracil. 5-Amino-6-(5'-phospho-D-ribitylamino)uracil + NADP+ <=> 5-Amino-6-(5'-phosphoribosylamino)uracil + NADPH + H+ (R03458, EC 1.1.1.193). Catalysed by diaminohydroxyphosphoribosylaminopyrimidine deaminase / 5-amino-6-(5-phosphoribosylamino)uracil reductase: BFX80_04315.
(4) 5-Amino-6-(5'-phospho-D-ribitylamino)uracil <=> 5-Amino-6-(1-D-ribitylamino)uracil. 5-Amino-6-(5'-phospho-D-ribitylamino)uracil + H2O <=> 5-Amino-6-(1-D-ribitylamino)uracil + Orthophosphate (R07280, EC 3.1.3.104). Catalysed by FMN hydrolase / 5-amino-6-(5-phospho-D-ribitylamino)uracil phosphatase: BFX80_16655.
(5) New starting compound: D-Ribulose 5-phosphate <=> L-3,4-Dihydroxybutan-2-one 4-phosphate. D-Ribulose 5-phosphate <=> L-3,4-Dihydroxybutan-2-one 4-phosphate + Formate (R07281, EC 4.1.99.12). Catalysed by 3,4-dihydroxy 2-butanone 4-phosphate synthase / GTP cyclohydrolase II: BFX80_04320.
(6) 5-Amino-6-(1-D-ribitylamino)uracil + L-3,4-Dihydroxybutan-2-one 4-phosphate <=> 6,7-Dimethyl-8-(D-ribityl)lumazine. 5-Amino-6-(1-D-ribitylamino)uracil + L-3,4-Dihydroxybutan-2-one 4-phosphate <=> 6,7-Dimethyl-8-(D-ribityl)lumazine + 2 H2O + Orthophosphate (R04457, EC 2.5.1.78). Catalysed by 6,7-dimethyl-8-ribityllumazine synthase: BFX80_04325.
(7) 6,7-Dimethyl-8-(D-ribityl)lumazine <=> Riboflavin. 2 6,7-Dimethyl-8-(D-ribityl)lumazine <=> Riboflavin + 5-Amino-6-(1-D-ribitylamino)uracil (R00066, EC 2.5.1.9). Catalysed by riboflavin synthase: BFX80_05290.
(8) Riboflavin <=> FMN. ATP + Riboflavin <=> ADP + FMN (R00549, EC 2.7.1.26). Catalysed by riboflavin kinase / FMN adenylyltransferase: BFX80_00895.
(9) FMN <=> FAD. ATP + FMN <=> Diphosphate + FAD (R00161, EC 2.7.7.2). Catalysed by riboflavin kinase / FMN adenylyltransferase: BFX80_00895.

## Histidine biosynthesis, PRPP => histidine (module M00026, complete in this genome)
(1) 5-Phospho-alpha-D-ribose 1-diphosphate <=> 1-(5-Phospho-D-ribosyl)-ATP. 1-(5-Phospho-D-ribosyl)-ATP + Diphosphate <=> ATP + 5-Phospho-alpha-D-ribose 1-diphosphate (R01071, EC 2.4.2.17). Catalysed by ATP phosphoribosyltransferase: BFX80_13635; ATP phosphoribosyltransferase regulatory subunit: BFX80_11855.
(2) 1-(5-Phospho-D-ribosyl)-ATP <=> Phosphoribosyl-AMP. 1-(5-Phospho-D-ribosyl)-ATP + H2O <=> Phosphoribosyl-AMP + Diphosphate (R04035, EC 3.6.1.31). Catalysed by phosphoribosyl-ATP pyrophosphohydrolase: BFX80_01785.
(3) Phosphoribosyl-AMP <=> 5-(5-Phospho-D-ribosylaminoformimino)-1-(5-phosphoribosyl)-imidazole-4-carboxamide. Phosphoribosyl-AMP + H2O <=> 5-(5-Phospho-D-ribosylaminoformimino)-1-(5-phosphoribosyl)-imidazole-4-carboxamide (R04037, EC 3.5.4.19). Catalysed by phosphoribosyl-AMP cyclohydrolase: BFX80_08990.
(4) 5-(5-Phospho-D-ribosylaminoformimino)-1-(5-phosphoribosyl)-imidazole-4-carboxamide <=> N-(5'-Phospho-D-1'-ribulosylformimino)-5-amino-1-(5''-phospho-D-ribosyl)-4-imidazolecarboxamide (R04640, EC 5.3.1.16). Catalysed by phosphoribosylformimino-5-aminoimidazole carboxamide ribotide isomerase: BFX80_16215.
(5) N-(5'-Phospho-D-1'-ribulosylformimino)-5-amino-1-(5''-phospho-D-ribosyl)-4-imidazolecarboxamide <=> D-erythro-1-(Imidazol-4-yl)glycerol 3-phosphate. N-(5'-Phospho-D-1'-ribulosylformimino)-5-amino-1-(5''-phospho-D-ribosyl)-4-imidazolecarboxamide + L-Glutamine <=> D-erythro-1-(Imidazol-4-yl)glycerol 3-phosphate + 1-(5'-Phosphoribosyl)-5-amino-4-imidazolecarboxamide + L-Glutamate (R04558, EC 4.3.2.10). Catalysed by imidazole glycerol-phosphate synthase subunit HisF: BFX80_16220; imidazole glycerol-phosphate synthase subunit HisH: BFX80_16210.
(6) D-erythro-1-(Imidazol-4-yl)glycerol 3-phosphate <=> 3-(Imidazol-4-yl)-2-oxopropyl phosphate. D-erythro-1-(Imidazol-4-yl)glycerol 3-phosphate <=> 3-(Imidazol-4-yl)-2-oxopropyl phosphate + H2O (R03457, EC 4.2.1.19). Catalysed by imidazoleglycerol-phosphate dehydratase: BFX80_16205.
(7) 3-(Imidazol-4-yl)-2-oxopropyl phosphate <=> L-Histidinol phosphate. L-Histidinol phosphate + 2-Oxoglutarate <=> 3-(Imidazol-4-yl)-2-oxopropyl phosphate + L-Glutamate (R03243, EC 2.6.1.9). Catalysed by histidinol-phosphate aminotransferase: BFX80_07610, BFX80_16275, BFX80_16820.
(8) L-Histidinol phosphate <=> L-Histidinol. Reaction R03013. No gene is listed for this step.
(9) L-Histidinol <=> L-Histidinal. L-Histidinol + NAD+ <=> L-Histidinal + NADH + H+ (R03012, EC 1.1.1.23). Catalysed by histidinol dehydrogenase: BFX80_13630.
(10) L-Histidinal <=> L-Histidine. L-Histidinal + H2O + NAD+ <=> L-Histidine + NADH + H+ (R01163, EC 1.1.1.23). Catalysed by histidinol dehydrogenase: BFX80_13630.

## Ubiquinone biosynthesis, prokaryotes, chorismate (+ polyprenyl-PP) => ubiquinol (module M00117, complete in this genome)
(1) Chorismate <=> 4-Hydroxybenzoate. 4-Hydroxybenzoate + Pyruvate <=> Chorismate (R01302, EC 4.1.3.40). Catalysed by chorismate lyase: BFX80_00150.
(2) 4-Hydroxybenzoate + all-trans-Polyprenyl diphosphate <=> 4-Hydroxy-3-polyprenylbenzoate. all-trans-Polyprenyl diphosphate + 4-Hydroxybenzoate <=> 4-Hydroxy-3-polyprenylbenzoate + Diphosphate (R05000, EC 2.5.1.39). Catalysed by 4-hydroxybenzoate polyprenyltransferase: BFX80_00145.
(3) 4-Hydroxy-3-polyprenylbenzoate <=> 2-Polyprenylphenol. 2-Polyprenylphenol + CO2 <=> 4-Hydroxy-3-polyprenylbenzoate (R04985, EC 4.1.1.98). Catalysed by 4-hydroxy-3-polyprenylbenzoate decarboxylase: BFX80_01720; flavin prenyltransferase: BFX80_13060.
(4) 2-Polyprenylphenol <=> 2-Polyprenyl-6-hydroxyphenol. 2-Polyprenylphenol + NADPH + H+ + Oxygen <=> 2-Polyprenyl-6-hydroxyphenol + NADP+ + H2O (R08768, EC 1.14.13.240). Catalysed by 2-polyprenylphenol 6-hydroxylase: BFX80_17025.
(5) 2-Polyprenyl-6-hydroxyphenol <=> 2-Polyprenyl-6-methoxyphenol. 2-Polyprenyl-6-hydroxyphenol + S-Adenosyl-L-methionine <=> 2-Polyprenyl-6-methoxyphenol + S-Adenosyl-L-homocysteine (R08769, EC 2.1.1.222). Catalysed by 2-polyprenyl-6-hydroxyphenyl methylase / 3-demethylubiquinone-9 3-methyltransferase: BFX80_09150.
(6) 2-Polyprenyl-6-methoxyphenol <=> 2-Methoxy-6-all-trans-polyprenyl-1,4-benzoquinol. 2-Polyprenyl-6-methoxyphenol + Oxygen <=> 2-Methoxy-6-all-trans-polyprenyl-1,4-benzoquinol + H2O (R12658, EC 1.14.13.-). Catalysed by 2-octaprenyl-6-methoxyphenol hydroxylase: BFX80_17030.
(7) 2-Methoxy-6-all-trans-polyprenyl-1,4-benzoquinol <=> 5-Methoxy-2-methyl-3-(all-trans-polyprenyl)benzene-1,4-diol. S-Adenosyl-L-methionine + 2-Methoxy-6-all-trans-polyprenyl-1,4-benzoquinol <=> S-Adenosyl-L-homocysteine + 5-Methoxy-2-methyl-3-(all-trans-polyprenyl)benzene-1,4-diol (R09737, EC 2.1.1.201). Catalysed by demethylmenaquinone methyltransferase / 2-methoxy-6-polyprenyl-1,4-benzoquinol methylase: BFX80_01800.
(8) 5-Methoxy-2-methyl-3-(all-trans-polyprenyl)benzene-1,4-diol <=> 3-Demethylubiquinol. 5-Methoxy-2-methyl-3-(all-trans-polyprenyl)benzene-1,4-diol + Reduced acceptor + Oxygen <=> 3-Demethylubiquinol + Acceptor + H2O (R12067, EC 1.14.99.60). Catalysed by 3-demethoxyubiquinol 3-hydroxylase: BFX80_15460.
(9) 3-Demethylubiquinol <=> Ubiquinol. S-Adenosyl-L-methionine + 3-Demethylubiquinol <=> S-Adenosyl-L-homocysteine + Ubiquinol (R12657, EC 2.1.1.64). Catalysed by 2-polyprenyl-6-hydroxyphenyl methylase / 3-demethylubiquinone-9 3-methyltransferase: BFX80_09150.

## Heme biosynthesis, plants and bacteria, glutamate => heme (module M00121, complete in this genome)
(1) L-Glutamate <=> L-Glutamyl-tRNA(Glu). tRNA(Glu) + L-Glutamate + ATP <=> L-Glutamyl-tRNA(Glu) + Diphosphate + AMP (R05578, EC 6.1.1.17). Catalysed by glutamyl-tRNA synthetase: BFX80_14625.
(2) L-Glutamyl-tRNA(Glu) <=> (S)-4-Amino-5-oxopentanoate. L-Glutamyl-tRNA(Glu) + NADPH + H+ <=> (S)-4-Amino-5-oxopentanoate + tRNA(Glu) + NADP+ (R04109, EC 1.2.1.70). Catalysed by glutamyl-tRNA reductase: BFX80_13870.
(3) (S)-4-Amino-5-oxopentanoate <=> 5-Aminolevulinate. 5-Aminolevulinate <=> (S)-4-Amino-5-oxopentanoate (R02272, EC 5.4.3.8). Catalysed by glutamate-1-semialdehyde 2,1-aminomutase: BFX80_17280.
(4) 5-Aminolevulinate <=> Porphobilinogen. 2 5-Aminolevulinate <=> Porphobilinogen + 2 H2O (R00036, EC 4.2.1.24). Catalysed by porphobilinogen synthase: BFX80_01760.
(5) Porphobilinogen <=> Hydroxymethylbilane. 4 Porphobilinogen + H2O <=> Hydroxymethylbilane + 4 Ammonia (R00084, EC 2.5.1.61). Catalysed by hydroxymethylbilane synthase: BFX80_16620.
(6) Hydroxymethylbilane <=> Uroporphyrinogen III. Hydroxymethylbilane <=> Uroporphyrinogen III + H2O (R03165, EC 4.2.1.75). Catalysed by uroporphyrinogen-III synthase: BFX80_16615.
(7) Uroporphyrinogen III <=> Coproporphyrinogen III. Uroporphyrinogen III <=> Coproporphyrinogen III + 4 CO2 (R03197, EC 4.1.1.37). Catalysed by uroporphyrinogen decarboxylase: BFX80_16910.
(8) Coproporphyrinogen III <=> Protoporphyrinogen IX. Coproporphyrinogen III + Oxygen <=> Protoporphyrinogen IX + 2 CO2 + 2 H2O (R03220, EC 1.3.3.3). Catalysed by coproporphyrinogen III oxidase: BFX80_02665.
(9) Protoporphyrinogen IX => Protoporphyrin. Protoporphyrinogen IX + 3 Acceptor <=> Protoporphyrin + 3 Reduced acceptor (R12605, EC 1.3.99.-). Catalysed by protoporphyrinogen IX oxidase: BFX80_17290.
(10) Protoporphyrin <=> Heme. Protoporphyrin + Fe2+ <=> Heme + 2 H+ (R00310, EC 4.98.1.1). Catalysed by protoporphyrin/coproporphyrin ferrochelatase: BFX80_15535.

## Shikimate pathway, phosphoenolpyruvate + erythrose-4P => chorismate (module M00022, complete in this genome)
(1) Phosphoenolpyruvate + D-Erythrose 4-phosphate <=> 2-Dehydro-3-deoxy-D-arabino-heptonate 7-phosphate. Phosphoenolpyruvate + D-Erythrose 4-phosphate + H2O <=> 2-Dehydro-3-deoxy-D-arabino-heptonate 7-phosphate + Orthophosphate (R01826, EC 2.5.1.54). Catalysed by 3-deoxy-7-phosphoheptulonate synthase: BFX80_01745, BFX80_12560.
(2) 2-Dehydro-3-deoxy-D-arabino-heptonate 7-phosphate <=> 3-Dehydroquinate. 2-Dehydro-3-deoxy-D-arabino-heptonate 7-phosphate <=> 3-Dehydroquinate + Orthophosphate (R03083, EC 4.2.3.4). Catalysed by 3-dehydroquinate synthase: BFX80_01885.
(3) 3-Dehydroquinate <=> 3-Dehydroshikimate. 3-Dehydroquinate <=> 3-Dehydroshikimate + H2O (R03084, EC 4.2.1.10). Catalysed by 3-dehydroquinate dehydratase II: BFX80_13095.
(4) 3-Dehydroshikimate <=> Shikimate. Shikimate + NADP+ <=> 3-Dehydroshikimate + NADPH + H+ (R02413, EC 1.1.1.25). Catalysed by shikimate dehydrogenase: BFX80_02670.
(5) Shikimate <=> Shikimate 3-phosphate. ATP + Shikimate <=> ADP + Shikimate 3-phosphate (R02412, EC 2.7.1.71). Catalysed by shikimate kinase: aroK (BFX80_01880).
(6) Shikimate 3-phosphate <=> 5-O-(1-Carboxyvinyl)-3-phosphoshikimate. Phosphoenolpyruvate + Shikimate 3-phosphate <=> Orthophosphate + 5-O-(1-Carboxyvinyl)-3-phosphoshikimate (R03460, EC 2.5.1.19). Catalysed by cyclohexadieny/prephenate dehydrogenase / 3-phosphoshikimate 1-carboxyvinyltransferase: BFX80_03835.
(7) 5-O-(1-Carboxyvinyl)-3-phosphoshikimate <=> Chorismate. 5-O-(1-Carboxyvinyl)-3-phosphoshikimate <=> Chorismate + Orthophosphate (R01714, EC 4.2.3.5). Catalysed by chorismate synthase: BFX80_12125.

## Tryptophan biosynthesis, chorismate => tryptophan (module M00023, complete in this genome)
(1) Chorismate <=> Anthranilate. Chorismate + Ammonia <=> Anthranilate + Pyruvate + H2O (R00985, EC 4.1.3.27). Catalysed by anthranilate synthase component I: BFX80_14045; anthranilate synthase component II: BFX80_14040. Alternatively: Chorismate + L-Glutamine <=> Anthranilate + Pyruvate + L-Glutamate (R00986, EC 4.1.3.27). Catalysed by anthranilate synthase component I: BFX80_14045; anthranilate synthase component II: BFX80_14040.
(2) Anthranilate <=> N-(5-Phospho-D-ribosyl)anthranilate. N-(5-Phospho-D-ribosyl)anthranilate + Diphosphate <=> Anthranilate + 5-Phospho-alpha-D-ribose 1-diphosphate (R01073, EC 2.4.2.18). Catalysed by anthranilate phosphoribosyltransferase: BFX80_14035.
(3) N-(5-Phospho-D-ribosyl)anthranilate <=> 1-(2-Carboxyphenylamino)-1-deoxy-D-ribulose 5-phosphate (R03509, EC 5.3.1.24). Catalysed by phosphoribosylanthranilate isomerase: BFX80_12070.
(4) 1-(2-Carboxyphenylamino)-1-deoxy-D-ribulose 5-phosphate <=> Indoleglycerol phosphate. 1-(2-Carboxyphenylamino)-1-deoxy-D-ribulose 5-phosphate <=> Indoleglycerol phosphate + CO2 + H2O (R03508, EC 4.1.1.48). Catalysed by indole-3-glycerol phosphate synthase: trpC (BFX80_14030).
(5) Indoleglycerol phosphate <=> L-Tryptophan. L-Serine + Indoleglycerol phosphate <=> L-Tryptophan + D-Glyceraldehyde 3-phosphate + H2O (R02722, EC 4.2.1.20). Catalysed by tryptophan synthase alpha chain: BFX80_05430; tryptophan synthase beta chain: BFX80_05425.

## Threonine biosynthesis, aspartate => homoserine => threonine (module M00018, complete in this genome)
(1) L-Aspartate <=> 4-Phospho-L-aspartate. ATP + L-Aspartate <=> ADP + 4-Phospho-L-aspartate (R00480, EC 2.7.2.4). Catalysed by aspartate kinase: BFX80_01950.
(2) 4-Phospho-L-aspartate <=> L-Aspartate 4-semialdehyde. L-Aspartate 4-semialdehyde + Orthophosphate + NADP+ <=> 4-Phospho-L-aspartate + NADPH + H+ (R02291, EC 1.2.1.11). Catalysed by aspartate-semialdehyde dehydrogenase: BFX80_12085.
(3) L-Aspartate 4-semialdehyde <=> L-Homoserine. L-Homoserine + NAD+ <=> L-Aspartate 4-semialdehyde + NADH + H+ (R01773, EC 1.1.1.3). Catalysed by homoserine dehydrogenase: BFX80_01320. Alternatively: L-Homoserine + NADP+ <=> L-Aspartate 4-semialdehyde + NADPH + H+ (R01775, EC 1.1.1.3). Catalysed by homoserine dehydrogenase: BFX80_01320.
(4) L-Homoserine <=> O-Phospho-L-homoserine. ATP + L-Homoserine <=> ADP + O-Phospho-L-homoserine (R01771, EC 2.7.1.39). Catalysed by homoserine kinase type II: BFX80_16120.
(5) O-Phospho-L-homoserine <=> L-Threonine. O-Phospho-L-homoserine + H2O <=> L-Threonine + Orthophosphate (R01466, EC 4.2.3.1). Catalysed by threonine synthase: BFX80_01325.

## Pantothenate biosynthesis, valine/L-aspartate => pantothenate (module M00119, complete in this genome)
(1) L-Valine <=> 3-Methyl-2-oxobutanoic acid. Reaction R01214 (BFX80_15805), as in step 5 of module M00019.
(2) 3-Methyl-2-oxobutanoic acid <=> 2-Dehydropantoate. 5,10-Methylenetetrahydrofolate + 3-Methyl-2-oxobutanoic acid + H2O <=> Tetrahydrofolate + 2-Dehydropantoate (R01226, EC 2.1.2.11). Catalysed by 3-methyl-2-oxobutanoate hydroxymethyltransferase: BFX80_16395.
(3) 2-Dehydropantoate <=> (R)-Pantoate. (R)-Pantoate + NADP+ <=> 2-Dehydropantoate + NADPH + H+ (R02472, EC 1.1.1.169). Catalysed by 2-dehydropantoate 2-reductase: BFX80_13370.
(4) New starting compound: L-Aspartate <=> beta-Alanine. L-Aspartate <=> beta-Alanine + CO2 (R00489, EC 4.1.1.11). Catalysed by aspartate 1-decarboxylase: BFX80_16405.
(5) (R)-Pantoate + beta-Alanine <=> Pantothenate. ATP + (R)-Pantoate + beta-Alanine <=> AMP + Diphosphate + Pantothenate (R02473, EC 6.3.2.1). Catalysed by pantoate--beta-alanine ligase: BFX80_16400.

## Leucine biosynthesis, 2-oxoisovalerate => 2-oxoisocaproate (module M00432, complete in this genome)
(1) 3-Methyl-2-oxobutanoic acid + Acetyl-CoA <=> alpha-Isopropylmalate. alpha-Isopropylmalate + CoA <=> Acetyl-CoA + 3-Methyl-2-oxobutanoic acid + H2O (R01213, EC 2.3.3.13). Catalysed by 2-isopropylmalate synthase: BFX80_05070.
(2) alpha-Isopropylmalate <=> (2R,3S)-3-Isopropylmalate. alpha-Isopropylmalate <=> 2-Isopropylmaleate + H2O (R03968, EC 4.2.1.33). Catalysed by 3-isopropylmalate/(R)-2-methylmalate dehydratase large subunit: BFX80_12100; 3-isopropylmalate/(R)-2-methylmalate dehydratase small subunit: BFX80_12095. Then: (2R,3S)-3-Isopropylmalate <=> 2-Isopropylmaleate + H2O (R04001, EC 4.2.1.33). Catalysed by 3-isopropylmalate/(R)-2-methylmalate dehydratase large subunit: BFX80_12100; 3-isopropylmalate/(R)-2-methylmalate dehydratase small subunit: BFX80_12095.
(3) (2R,3S)-3-Isopropylmalate => 4-Methyl-2-oxopentanoate. (2R,3S)-3-Isopropylmalate + NAD+ <=> (2S)-2-Isopropyl-3-oxosuccinate + NADH + H+ (R04426, EC 1.1.1.85). Catalysed by 3-isopropylmalate dehydrogenase: BFX80_12090. Then: 4-Methyl-2-oxopentanoate + CO2 <=> (2S)-2-Isopropyl-3-oxosuccinate (R01652). Non-enzymatic.

## C5 isoprenoid biosynthesis, non-mevalonate pathway (module M00096, partly present)
(1) D-Glyceraldehyde 3-phosphate + Pyruvate <=> 1-Deoxy-D-xylulose 5-phosphate. Pyruvate + D-Glyceraldehyde 3-phosphate <=> 1-Deoxy-D-xylulose 5-phosphate + CO2 (R05636, EC 2.2.1.7). Catalysed by 1-deoxy-D-xylulose-5-phosphate synthase: BFX80_16935.
(2) 1-Deoxy-D-xylulose 5-phosphate <=> 2-C-Methyl-D-erythritol 4-phosphate. 2-C-Methyl-D-erythritol 4-phosphate + NADP+ <=> 1-Deoxy-D-xylulose 5-phosphate + NADPH + H+ (R05688, EC 1.1.1.267). Catalysed by 1-deoxy-D-xylulose-5-phosphate reductoisomerase: BFX80_01645.
(3) 2-C-Methyl-D-erythritol 4-phosphate <=> 4-(Cytidine 5'-diphospho)-2-C-methyl-D-erythritol. 2-C-Methyl-D-erythritol 4-phosphate + CTP <=> 4-(Cytidine 5'-diphospho)-2-C-methyl-D-erythritol + Diphosphate (R05633, EC 2.7.7.60). Catalysed by 2-C-methyl-D-erythritol 4-phosphate cytidylyltransferase: BFX80_04135.
(4) 4-(Cytidine 5'-diphospho)-2-C-methyl-D-erythritol <=> 2-Phospho-4-(cytidine 5'-diphospho)-2-C-methyl-D-erythritol. 4-(Cytidine 5'-diphospho)-2-C-methyl-D-erythritol + ATP <=> 2-Phospho-4-(cytidine 5'-diphospho)-2-C-methyl-D-erythritol + ADP (R05634, EC 2.7.1.148). Catalysed by 4-diphosphocytidyl-2-C-methyl-D-erythritol kinase: BFX80_13885.
(5) 2-Phospho-4-(cytidine 5'-diphospho)-2-C-methyl-D-erythritol <=> 2-C-Methyl-D-erythritol 2,4-cyclodiphosphate. 2-Phospho-4-(cytidine 5'-diphospho)-2-C-methyl-D-erythritol <=> 2-C-Methyl-D-erythritol 2,4-cyclodiphosphate + CMP (R05637, EC 4.6.1.12). Catalysed by 2-C-methyl-D-erythritol 2,4-cyclodiphosphate synthase: BFX80_04140.
(6) 2-C-Methyl-D-erythritol 2,4-cyclodiphosphate <=> 1-Hydroxy-2-methyl-2-butenyl 4-diphosphate. 2-C-Methyl-D-erythritol 2,4-cyclodiphosphate + 2 Reduced ferredoxin <=> 1-Hydroxy-2-methyl-2-butenyl 4-diphosphate + H2O + 2 Oxidized ferredoxin (R08689, EC 1.17.7.1). Catalysed by (E)-4-hydroxy-3-methylbut-2-enyl-diphosphate synthase: BFX80_02725. Alternatively: 1-Hydroxy-2-methyl-2-butenyl 4-diphosphate + H2O + Oxidized flavodoxin <=> 2-C-Methyl-D-erythritol 2,4-cyclodiphosphate + Reduced flavodoxin (R10859, EC 1.17.7.3). Catalysed by (E)-4-hydroxy-3-methylbut-2-enyl-diphosphate synthase: BFX80_02725.
(7) 1-Hydroxy-2-methyl-2-butenyl 4-diphosphate <=> Isopentenyl diphosphate. 1-Hydroxy-2-methyl-2-butenyl 4-diphosphate + 2 Reduced ferredoxin + 2 H+ <=> Isopentenyl diphosphate + 2 Oxidized ferredoxin + H2O (R05884, EC 1.17.7.4). Catalysed by 4-hydroxy-3-methylbut-2-en-1-yl diphosphate reductase: BFX80_00915.
(8) Isopentenyl diphosphate <=> Dimethylallyl diphosphate. Reaction R01123. No gene is listed for this step.

## Lysine biosynthesis, DAP aminotransferase pathway, aspartate => lysine (module M00527, partly present)
(1) L-Aspartate <=> 4-Phospho-L-aspartate. Reaction R00480 (BFX80_01950), as in step 1 of module M00018.
(2) 4-Phospho-L-aspartate <=> L-Aspartate 4-semialdehyde. Reaction R02291 (BFX80_12085), as in step 2 of module M00018.
(3) L-Aspartate 4-semialdehyde <=> (2S,4S)-4-Hydroxy-2,3,4,5-tetrahydrodipicolinate. L-Aspartate 4-semialdehyde + Pyruvate <=> (2S,4S)-4-Hydroxy-2,3,4,5-tetrahydrodipicolinate + H2O (R10147, EC 4.3.3.7). Catalysed by 4-hydroxy-tetrahydrodipicolinate synthase: BFX80_02425.
(4) (2S,4S)-4-Hydroxy-2,3,4,5-tetrahydrodipicolinate <=> 2,3,4,5-Tetrahydrodipicolinate. 2,3,4,5-Tetrahydrodipicolinate + NAD+ + H2O <=> (2S,4S)-4-Hydroxy-2,3,4,5-tetrahydrodipicolinate + NADH + H+ (R04198, EC 1.17.1.8). Catalysed by 4-hydroxy-tetrahydrodipicolinate reductase: BFX80_16515. Alternatively: 2,3,4,5-Tetrahydrodipicolinate + NADP+ + H2O <=> (2S,4S)-4-Hydroxy-2,3,4,5-tetrahydrodipicolinate + NADPH + H+ (R04199, EC 1.17.1.8). Catalysed by 4-hydroxy-tetrahydrodipicolinate reductase: BFX80_16515.
(5) 2,3,4,5-Tetrahydrodipicolinate <=> LL-2,6-Diaminoheptanedioate. Reaction R07613. No gene is listed for this step.
(6) LL-2,6-Diaminoheptanedioate <=> meso-2,6-Diaminoheptanedioate (R02735, EC 5.1.1.7). Catalysed by diaminopimelate epimerase: BFX80_16640.
(7) meso-2,6-Diaminoheptanedioate <=> L-Lysine. meso-2,6-Diaminoheptanedioate <=> L-Lysine + CO2 (R00451, EC 4.1.1.20). Catalysed by diaminopimelate decarboxylase: BFX80_16635.

## Glyoxylate cycle (module M00012, partly present)
(1) Acetyl-CoA + Oxaloacetate <=> Citrate. Citrate + CoA <=> Acetyl-CoA + H2O + Oxaloacetate (R00351, EC 2.3.3.1, 2.3.3.5). Catalysed by citrate synthase: BFX80_14605; 2-methylcitrate synthase: BFX80_14300.
(2) Citrate <=> cis-Aconitate. Citrate <=> cis-Aconitate + H2O (R01325, EC 4.2.1.3). Catalysed by aconitate hydratase: BFX80_01545; aconitate hydratase 2 / 2-methylisocitrate dehydratase: BFX80_04820.
(3) cis-Aconitate <=> Isocitrate. Isocitrate <=> cis-Aconitate + H2O (R01900, EC 4.2.1.3). Catalysed by aconitate hydratase: BFX80_01545; aconitate hydratase 2 / 2-methylisocitrate dehydratase: BFX80_04820.
(4) Isocitrate <=> Glyoxylate. Isocitrate <=> Succinate + Glyoxylate (R00479, EC 4.1.3.1). Catalysed by isocitrate/methylisocitrate lyase: BFX80_03560.
(5) Acetyl-CoA + Glyoxylate <=> (S)-Malate. (S)-Malate + CoA <=> Acetyl-CoA + H2O + Glyoxylate (R00472, EC 2.3.3.9). Catalysed by malate synthase: BFX80_16805.
(6) (S)-Malate <=> Oxaloacetate. Reaction R00342. No gene is listed for this step.

## Ornithine-ammonia cycle (module M00978, partly present)
(1) Ammonia <=> L-Glutamine. ATP + L-Glutamate + Ammonia <=> ADP + Orthophosphate + L-Glutamine (R00253, EC 6.3.1.2). Catalysed by glutamine synthetase: BFX80_00315, BFX80_10320, BFX80_13810, BFX80_13820.
(2) L-Glutamine <=> Carbamoyl phosphate. 2 ATP + L-Glutamine + HCO3- + H2O <=> 2 ADP + Orthophosphate + L-Glutamate + Carbamoyl phosphate (R00575, EC 6.3.5.5). Catalysed by carbamoyl-phosphate synthase large subunit: BFX80_16505; carbamoyl-phosphate synthase small subunit: BFX80_16510.
(3) Carbamoyl phosphate <=> L-Citrulline. Carbamoyl phosphate + L-Ornithine <=> Orthophosphate + L-Citrulline (R01398, EC 2.1.3.3). Catalysed by ornithine carbamoyltransferase: BFX80_04480.
(4) L-Citrulline <=> N-(L-Arginino)succinate. ATP + L-Citrulline + L-Aspartate <=> AMP + Diphosphate + N-(L-Arginino)succinate (R01954, EC 6.3.4.5). Catalysed by argininosuccinate synthase: BFX80_04495.
(5) N-(L-Arginino)succinate <=> L-Arginine. N-(L-Arginino)succinate <=> Fumarate + L-Arginine (R01086, EC 4.3.2.1). Catalysed by argininosuccinate lyase: BFX80_16625.
(6) L-Arginine <=> CO2 + Ammonia. Reaction R13308. No gene is listed for this step.

## C10-C20 isoprenoid biosynthesis, bacteria (module M00364, partly present)
(1) Dimethylallyl diphosphate + Isopentenyl diphosphate <=> Geranyl diphosphate. Dimethylallyl diphosphate + Isopentenyl diphosphate <=> Diphosphate + Geranyl diphosphate (R01658, EC 2.5.1.1). Catalysed by geranylgeranyl diphosphate synthase, type II: BFX80_16940.
(2) Geranyl diphosphate + Isopentenyl diphosphate <=> trans,trans-Farnesyl diphosphate. Geranyl diphosphate + Isopentenyl diphosphate <=> Diphosphate + trans,trans-Farnesyl diphosphate (R02003, EC 2.5.1.10). Catalysed by geranylgeranyl diphosphate synthase, type II: BFX80_16940.
(3) trans,trans-Farnesyl diphosphate + Isopentenyl diphosphate <=> Geranylgeranyl diphosphate. trans,trans-Farnesyl diphosphate + Isopentenyl diphosphate <=> Diphosphate + Geranylgeranyl diphosphate (R02061, EC 2.5.1.29). Catalysed by geranylgeranyl diphosphate synthase, type II: BFX80_16940.

## dTDP-L-Rha biosynthesis, Glc-1P => dTDP-L-Rha (module M00793, partly present)
(1) D-Glucose 1-phosphate <=> dTDP-glucose. dTTP + D-Glucose 1-phosphate <=> Diphosphate + dTDP-glucose (R02328, EC 2.7.7.24). Catalysed by glucose-1-phosphate thymidylyltransferase: BFX80_06725.
(2) dTDP-glucose <=> dTDP-4-oxo-6-deoxy-D-glucose. dTDP-glucose <=> dTDP-4-oxo-6-deoxy-D-glucose + H2O (R06513, EC 4.2.1.46). Catalysed by dTDP-glucose 4,6-dehydratase: BFX80_06720.
(3) dTDP-4-oxo-6-deoxy-D-glucose <=> dTDP-4-dehydro-beta-L-rhamnose. Reaction R06514. No gene is listed for this step.
(4) dTDP-4-dehydro-beta-L-rhamnose <=> dTDP-L-rhamnose. dTDP-L-rhamnose + NADP+ <=> dTDP-4-dehydro-beta-L-rhamnose + NADPH + H+ (R02777, EC 1.1.1.133). Catalysed by dTDP-4-dehydrorhamnose reductase: BFX80_00750.

## Tyrosine biosynthesis, chorismate => arogenate => tyrosine (module M00040, partly present)
(1) Chorismate <=> Prephenate (R01715, EC 5.4.99.5). Catalysed by chorismate mutase / prephenate dehydratase: BFX80_03830.
(2) Prephenate <=> L-Arogenate. Reaction R01731. No gene is listed for this step.
(3) L-Arogenate <=> L-Tyrosine. L-Arogenate + NAD+ <=> L-Tyrosine + CO2 + NADH + H+ (R00732, EC 1.3.1.43). Catalysed by cyclohexadieny/prephenate dehydrogenase / 3-phosphoshikimate 1-carboxyvinyltransferase: BFX80_03835.

## Further reactions
* 3-Oxo-OPC8-CoA <=> OPC6-CoA. OPC6-CoA + Acetyl-CoA <=> CoA + 3-Oxo-OPC8-CoA (R07891, EC 2.3.1.16). Catalysed by acetyl-CoA acyltransferase: fadA (BFX80_14160).
* 3-Oxo-OPC6-CoA <=> OPC4-CoA. OPC4-CoA + Acetyl-CoA <=> CoA + 3-Oxo-OPC6-CoA (R07895, EC 2.3.1.16). Catalysed by acetyl-CoA acyltransferase: fadA.
* 3-Oxo-OPC4-CoA <=> (+)-7-Isojasmonic acid CoA. (+)-7-Isojasmonic acid CoA + Acetyl-CoA <=> CoA + 3-Oxo-OPC4-CoA (R07899, EC 2.3.1.16). Catalysed by acetyl-CoA acyltransferase: fadA.
* Acetyl-CoA <=> Acetoacetyl-CoA. 2 Acetyl-CoA <=> CoA + Acetoacetyl-CoA (R00238, EC 2.3.1.16, 2.3.1.9). Catalysed by acetyl-CoA C-acetyltransferase: BFX80_14370, BFX80_16410; acetyl-CoA acyltransferase: fadA.
* trans-Anhydromevalonate 5-phosphate <=> Isopentenyl phosphate. trans-Anhydromevalonate 5-phosphate <=> Isopentenyl phosphate + CO2 (R12895, EC 4.1.1.126). Catalysed by flavin prenyltransferase: BFX80_13060.
* 2-Phosphoglycolate <=> Glycolate. 2-Phosphoglycolate + H2O <=> Glycolate + Orthophosphate (R01334, EC 3.1.3.18). Catalysed by phosphoglycolate phosphatase: BFX80_12725, BFX80_14050.
* Glycolate + Oxygen <=> Glyoxylate + Hydrogen peroxide (R00475, EC 1.1.3.15). Catalysed by glycolate dehydrogenase FAD-linked subunit: BFX80_11480; glycolate dehydrogenase FAD-binding subunit: BFX80_11485; glycolate dehydrogenase iron-sulfur subunit: BFX80_11490.
* Hydrogen peroxide <=> Oxygen. 2 Hydrogen peroxide <=> Oxygen + 2 H2O (R00009, EC 1.11.1.6). Catalysed by catalase: BFX80_06785, BFX80_14460.
* Glycine <=> L-Serine. 5,10-Methylenetetrahydrofolate + Glycine + H2O <=> Tetrahydrofolate + L-Serine (R00945, EC 2.1.2.1). Catalysed by glycine hydroxymethyltransferase: glyA (BFX80_04260), glyA (BFX80_14915).
* Hydroxypyruvate <=> D-Glycerate. D-Glycerate + NAD+ <=> Hydroxypyruvate + NADH + H+ (R01388, EC 1.1.1.29, 1.1.1.81). Catalysed by glycerate dehydrogenase: BFX80_09225; glyoxylate/hydroxypyruvate reductase: BFX80_03180, BFX80_10100.
* Hydroxypyruvate <=> D-Glycerate. D-Glycerate + NADP+ <=> Hydroxypyruvate + NADPH + H+ (R01392, EC 1.1.1.79, 1.1.1.81). Catalysed by glyoxylate/hydroxypyruvate reductase: BFX80_03180, BFX80_10100.
* Glycine <=> Ammonia. Glycine + Tetrahydrofolate + NAD+ <=> 5,10-Methylenetetrahydrofolate + Ammonia + CO2 + NADH + H+ (R01221, EC 1.4.1.27). Catalysed by glycine cleavage system P protein (glycine dehydrogenase): BFX80_11375; dihydrolipoyl dehydrogenase: BFX80_11455, BFX80_14570; glycine cleavage system T protein (aminomethyltransferase): BFX80_07320, BFX80_10330, gcvT (BFX80_11360); glycine cleavage system H protein: BFX80_11370.
* Demethylmenaquinol <=> Menaquinol. Demethylmenaquinol + S-Adenosyl-L-methionine <=> Menaquinol + S-Adenosyl-L-homocysteine (R09736, EC 2.1.1.163). Catalysed by demethylmenaquinone methyltransferase / 2-methoxy-6-polyprenyl-1,4-benzoquinol methylase: BFX80_01800.
* D-Mannose 6-phosphate <=> D-Mannose 1-phosphate (R01818, EC 5.4.2.8). Catalysed by phosphomannomutase / phosphoglucomutase: BFX80_01475.
* Uroporphyrinogen III <=> Precorrin 2. 2 S-Adenosyl-L-methionine + Uroporphyrinogen III <=> 2 S-Adenosyl-L-homocysteine + Precorrin 2 (R03194, EC 2.1.1.107). Catalysed by uroporphyrin-III C-methyltransferase: BFX80_13230; uroporphyrin-III C-methyltransferase: BFX80_16610.
* Anthraniloyl-CoA <=> 2-Methylquinolin-4-ol. Anthraniloyl-CoA + 2 Malonyl-CoA <=> 2-Methylquinolin-4-ol + 3 CO2 + 3 CoA (R12049, EC 2.3.1.-). Catalysed by acyl carrier protein: BFX80_03775, BFX80_03780, BFX80_12685.
* Indoleglycerol phosphate <=> Indole. Indoleglycerol phosphate <=> Indole + D-Glyceraldehyde 3-phosphate (R02340, EC 4.2.1.20). Catalysed by tryptophan synthase alpha chain: BFX80_05430; tryptophan synthase beta chain: BFX80_05425.
* L-Methionine <=> S-Adenosyl-L-methionine. Orthophosphate + Diphosphate + S-Adenosyl-L-methionine <=> ATP + L-Methionine + H2O (R00177, EC 2.5.1.6). Catalysed by S-adenosylmethionine synthetase: BFX80_00385.
* Prephenate <=> Phenylpyruvate. Prephenate <=> Phenylpyruvate + H2O + CO2 (R01373, EC 4.2.1.51, 4.2.1.91). Catalysed by cyclohexadienyl dehydratase: BFX80_12140; chorismate mutase / prephenate dehydratase: BFX80_03830.
* Phenylpyruvate <=> L-Phenylalanine. L-Phenylalanine + 2-Oxoglutarate <=> Phenylpyruvate + L-Glutamate (R00694, EC 2.6.1.1, 2.6.1.9). Catalysed by aspartate aminotransferase: BFX80_10990; aspartate aminotransferase: BFX80_04995; histidinol-phosphate aminotransferase: BFX80_07610, BFX80_16275, BFX80_16820.
* L-Arogenate <=> L-Phenylalanine. L-Arogenate <=> L-Phenylalanine + H2O + CO2 (R00691, EC 4.2.1.51, 4.2.1.91). Catalysed by cyclohexadienyl dehydratase: BFX80_12140; chorismate mutase / prephenate dehydratase: BFX80_03830.
* O-Acetyl-L-serine + Hydrogen sulfide <=> L-Cysteine. O-Acetyl-L-serine + Hydrogen sulfide <=> L-Cysteine + Acetate (R00897, EC 2.5.1.47). Catalysed by cysteine synthase: BFX80_03170, BFX80_14435.
* Cadaverine => N-Hydroxycadaverine. Cadaverine + FADH2 + Oxygen <=> N-Hydroxycadaverine + FAD + H2O (R13598, EC 1.14.13.-). Catalysed by putrescine/cadaverine/1,3-diaminopropane N-hydroxylase: BFX80_14860.
* L-Glutamate + L-Cysteine => gamma-L-Glutamyl-L-cysteine. ATP + L-Glutamate + L-Cysteine <=> ADP + Orthophosphate + gamma-L-Glutamyl-L-cysteine (R00894, EC 6.3.2.2). Catalysed by glutamate---cysteine ligase: BFX80_03895.
* trans,trans-Farnesyl diphosphate <=> di-trans,poly-cis-Undecaprenyl diphosphate. trans,trans-Farnesyl diphosphate + 8 Isopentenyl diphosphate <=> di-trans,poly-cis-Undecaprenyl diphosphate + 8 Diphosphate (R06447, EC 2.5.1.31). Catalysed by undecaprenyl diphosphate synthase: BFX80_01635.
* trans,trans-Farnesyl diphosphate <=> all-trans-Octaprenyl diphosphate. trans,trans-Farnesyl diphosphate + 5 Isopentenyl diphosphate <=> all-trans-Octaprenyl diphosphate + 5 Diphosphate (R09248, EC 2.5.1.90). Catalysed by octaprenyl-diphosphate synthase: BFX80_00860.
* Acyl-carrier protein + Malonyl-CoA <=> Malonyl-[acyl-carrier protein]. Malonyl-CoA + Acyl-carrier protein <=> CoA + Malonyl-[acyl-carrier protein] (R01626, EC 2.3.1.39). Catalysed by [acyl-carrier-protein] S-malonyltransferase: BFX80_12695.
* Acetyl-CoA <=> Malonyl-CoA. ATP + Acetyl-CoA + HCO3- <=> ADP + Orthophosphate + Malonyl-CoA (R00742, EC 6.4.1.2). Catalysed by acetyl-CoA carboxylase, biotin carboxylase subunit: BFX80_13105; acetyl-CoA carboxylase carboxyl transferase subunit alpha: BFX80_01695; acetyl-CoA carboxylase carboxyl transferase subunit beta: BFX80_12065; acetyl-CoA carboxylase biotin carboxyl carrier protein: BFX80_13100.
* Acetaldehyde <=> Acetate. Acetaldehyde + NAD+ + H2O <=> Acetate + NADH + H+ (R00710, EC 1.2.1.3). Catalysed by aldehyde dehydrogenase (NAD+): BFX80_06960, BFX80_09920, BFX80_10625.
* Acetate <=> Acetyl-CoA. ATP + Acetate + CoA <=> AMP + Diphosphate + Acetyl-CoA (R00235, EC 6.2.1.1). Catalysed by acetyl-CoA synthetase: BFX80_02550, BFX80_14360.
* Propanoyl-CoA + Acetyl-CoA <=> 2-Methylacetoacetyl-CoA. Propanoyl-CoA + Acetyl-CoA <=> CoA + 2-Methylacetoacetyl-CoA (R00927, EC 2.3.1.16). Catalysed by acetyl-CoA acyltransferase: fadA.
* Acetaldehyde <=> Acetate. Acetaldehyde + NADP+ + H2O <=> Acetate + NADPH + H+ (R00711, EC 1.2.1.-). Catalysed by aldehyde dehydrogenase: BFX80_14710.
* Malonyl-CoA <=> Dodecanoyl-[acyl-carrier protein]. Malonyl-CoA + Acetyl-CoA <=> Dodecanoyl-[acyl-carrier protein] (R11671). Catalysed by 3-oxoacyl-[acyl-carrier protein] reductase: BFX80_03715, fabG (BFX80_03880), BFX80_06885, BFX80_07155, BFX80_10670, BFX80_10675, fabG (BFX80_12690), BFX80_12950; enoyl-[acyl-carrier protein] reductase I: BFX80_07625; [acyl-carrier-protein] S-malonyltransferase: BFX80_12695.
* 4-Hydroxybenzoyl-CoA <=> 4-Hydroxybenzoate. 4-Hydroxybenzoyl-CoA + H2O <=> 4-Hydroxybenzoate + CoA (R01301, EC 3.1.2.23). Catalysed by 4-hydroxybenzoyl-CoA thioesterase: BFX80_09195.
